Ubiquinone and other terpenoid-quinone biosynthesis in Catabacter hongkongensis (metagenomic species pangenome msp_1397c)
Subsystem of Gut microbiome atlas model msp_1397c, a genome-scale metabolic model of Catabacter hongkongensis (metagenomic species pangenome msp_1397c). It holds 4 reactions.
The model file names no subsystems; reactions are grouped by the subsystem or pathway that their identifiers have in BiGG, VMH, KEGG or MetaCyc, so a group may be only a fragment of its pathway.

reaction | equation | compartment | EC | gene rule | PMID
L-Tyrosine:2-oxoglutarate aminotransferase | 2-Oxoglutarate + L-Tyrosine <=> L-Glutamate + p-hydroxyphenylpyruvate | cytosol | 2.6.1.1, 2.6.1.1, 2.6.1.9, 2.6.1.5, 2.6.1.57, 2.6.1.9 | - | -
2-octaprenyl-6-hydroxyphenol methylase | S-Adenosyl-L-methionine + 2-Octaprenyl-6-hydroxyphenol => S-Adenosyl-homocysteine + H+ + 2-Octaprenyl-6-methoxyphenol | cytosol | 2.1.1.64 | - | -
3-demethylubiquinone-9 3-o-methyltransferase | S-Adenosyl-L-methionine + 2-Octaprenyl-3-methyl-5-hydroxy-6-methoxy-1,4-benzoquinone <=> S-Adenosyl-homocysteine + Ubiquinone-8 | cytosol | 2.1.1.64 | - | -
S-adenosyl-L-methionine:3-polyprenylcatechol 1-O-methyltransferase | S-Adenosyl-L-methionine + 3-Polyprenylcatechol <=> S-Adenosyl-homocysteine + 2-Polyprenyl-6-methoxyphenol | cytosol | 2.1.1.- | - | -